Cardiolipin Biosynthesis CL(11:0/a-13:0/a-21:0/a-21:0) (SMP0185921)

Organism: Homo sapiens
Category: Metabolite Pathway / Metabolic

Description
Cardiolipin (CL) is an important component of the inner mitochondrial membrane where it constitutes about 20% of the total lipid composition. It is essential for the optimal function of numerous enzymes that are involved in mitochondrial energy metabolism (Wikipedia). Cardiolipin biosynthesis occurs mainly in the mitochondria, but there also exists an alternative synthesis route for CDP-diacylglycerol that takes place in the endoplasmic reticulum. This second route may supplement this pathway. All membrane-localized enzymes are coloured dark green in the image. First, dihydroxyacetone phosphate (or glycerone phosphate) from glycolysis is used by the cytosolic enzyme glycerol-3-phosphate dehydrogenase [NAD(+)] to synthesize sn-glycerol 3-phosphate. Second, the mitochondrial outer membrane enzyme glycerol-3-phosphate acyltransferase esterifies an acyl-group to the sn-1 position of sn-glycerol 3-phosphate to form 1-acyl-sn-glycerol 3-phosphate (lysophosphatidic acid or LPA). Third, the enzyme 1-acyl-sn-glycerol-3-phosphate acyltransferase converts LPA into phosphatidic acid (PA or 1,2-diacyl-sn-glycerol 3-phosphate) by esterifying an acyl-group to the sn-2 position of the glycerol backbone. PA is then transferred to the inner mitochondrial membrane to continue cardiolipin synthesis. Fourth, magnesium-dependent phosphatidate cytidylyltransferase catalyzes the conversion of PA into CDP-diacylglycerol. Fifth, CDP-diacylglycerol--glycerol-3-phosphate 3-phosphatidyltransferase synthesizes phosphatidylglycerophosphate (PGP). Sixth, phosphatidylglycerophosphatase and protein-tyrosine phosphatase dephosphorylates PGP to form phosphatidylglycerol (PG). Last, cardiolipin synthase catalyzes the synthesis of cardiolipin by transferring a phosphatidyl group from a second CDP-diacylglycerol to PG. It requires a divalent metal cation cofactor.

Reactions among these elements
1. Dihydroxyacetone phosphate + NADH => Glycerol 3-phosphate + NAD; catalyst: Glycerol-3-phosphate dehydrogenase [NAD(+)], cytoplasmic (GPD1)

Proteins
Glycerol-3-phosphate dehydrogenase [NAD(+)], cytoplasmic (GPD1, P21695); 1-Acyl-sn-glycerol-3-phosphate acyltransferase epsilon (AGPAT5, Q9NUQ2); Phosphatidate cytidylyltransferase 2 (CDS2, O95674); CDP-diacylglycerol--glycerol-3-phosphate 3-phosphatidyltransferase, mitochondrial (PGS1, Q32NB8); Phosphatidylglycerophosphatase and protein-tyrosine phosphatase 1 (PTPMT1, Q8WUK0); Cardiolipin synthase (CRLS1, Q9UJA2); Glycerol-3-phosphate acyltransferase

Genes in the diagram
GPAM

Metabolites
Anteisotridecanoyl-CoA; CDP-DG(a-21:0/a-21:0); Coenzyme A; Cytidine monophosphate; Cytidine triphosphate; Dihydroxyacetone phosphate; Glycerol 3-phosphate; Hydrogen Ion; NAD; NADH; PG(16:0/16:0); Phosphate; Pyrophosphate; Undecanoyl-CoA; Water

References
PMID 16678169, PMID 21173190, PMID 22409430, PMID 18238778, PMID 16460752, PMID 24549054, PMID 7772607, PMID 14702039, PMID 17974005